One subsystem of E. coli iJR904 (bioasp/meneco-pp), a genome-scale metabolic model of an organism or community that the file does not name: 197 reactions.
The model file names no subsystems; reactions are grouped by the subsystem or pathway that their identifiers have in BiGG, VMH, KEGG or MetaCyc, so a group may be only a fragment of its pathway.

1. (R)-Propane-1,2-diol transport via diffusion (extracellular to periplasm)
   (R)-Propane-1,2-diol [extraorganism] <-> (R)-Propane-1,2-diol [periplasm]

2. (S)-Propane-1,2-diol transport via diffusion (extracellular to periplasm)
   (S)-Propane-1,2-diol [extraorganism] <-> (S)-Propane-1,2-diol [periplasm]

3. 23cAMP transport via diffusion (extracellular to periplasm)
   2',3'-Cyclic AMP [extraorganism] <-> 2',3'-Cyclic AMP [periplasm]

4. 23cCMP transport via diffusion (extracellular to periplasm)
   2',3'-Cyclic CMP [extraorganism] <-> 2',3'-Cyclic CMP [periplasm]

5. 23cGMP transport via diffusion (extracellular to periplasm)
   2',3'-Cyclic GMP [extraorganism] <-> 2',3'-Cyclic GMP [periplasm]

6. 23cUMP transport via diffusion (extracellular to periplasm)
   2',3'-Cyclic UMP [extraorganism] <-> 2',3'-Cyclic UMP [periplasm]

7. 2,3-diaminopropionate transport via diffusion
   2,3-diaminopropionate [extraorganism] <-> 2,3-diaminopropionate [periplasm]

8. Meso-2,6-Diaminoheptanedioate transport via diffusion (extracellular to periplasm)
   Meso-2,6-Diaminoheptanedioate [extraorganism] <-> Meso-2,6-Diaminoheptanedioate [periplasm]

9. Dihydroxyphenylacetaldehyde transport via diffusion (extracellular to periplasm)
   3,4-Dihydroxyphenylacetaldehyde [extraorganism] <-> 3,4-Dihydroxyphenylacetaldehyde [periplasm]

10. 3AMP transport via diffusion (extracellular to periplasm)
   3 AMP C10H12N5O7P [extraorganism] <-> 3 AMP C10H12N5O7P [periplasm]

11. 3CMP transport via diffusion (extracellular to periplasm)
   3 CMP C9H12N3O8P [extraorganism] <-> 3 CMP C9H12N3O8P [periplasm]

12. 3GMP transport via diffusion (extracellular to periplasm)
   Guanosine 3 phosphate C10H12N5O8P [extraorganism] <-> Guanosine 3 phosphate C10H12N5O8P [periplasm]

13. LalaDgluMdap (tripeptide) transport via diffusion (extracellular to periplasm)
   L-alanine-D-glutamate-meso-2,6-diaminoheptanedioate [extraorganism] <-> L-alanine-D-glutamate-meso-2,6-diaminoheptanedioate [periplasm]

14. 3UMP transport via diffusion (extracellular to periplasm)
   3 UMP C9H11N2O9P [extraorganism] <-> 3 UMP C9H11N2O9P [periplasm]

15. 4-hydroxyphenylacetaldehyde transport via diffusion (extracellular to periplasm)
   4-Hydroxyphenylacetaldehyde [extraorganism] <-> 4-Hydroxyphenylacetaldehyde [periplasm]

16. 5-Dehydro-D-gluconate transport via diffusion (extracellular to periplasm)
   5-Dehydro-D-gluconate [extraorganism] <-> 5-Dehydro-D-gluconate [periplasm]

17. 4-aminobutyrate transport via diffusion (extracellular to periplasm)
   4-Aminobutanoate [extraorganism] <-> 4-Aminobutanoate [periplasm]

18. Acetaldehyde transport via diffusion (extracellular to periplasm)
   Acetaldehyde [extraorganism] <-> Acetaldehyde [periplasm]

19. N-acetyl-D-galactosamine 1-phosphate transport via diffusion (extracellular to periplasm)
   N-Acetyl-D-galactosamine 1-phosphate [extraorganism] <-> N-Acetyl-D-galactosamine 1-phosphate [periplasm]

20. N-acetyl-D-galactosamine transport via diffusion (extracellular to periplasm)
   N-Acetyl-D-galactosamine [extraorganism] <-> N-Acetyl-D-galactosamine [periplasm]

21. N-acetyl-D-glucosamine 1-phosphate transport via diffusion (extracellular to periplasm)
   N-Acetyl-D-glucosamine 1-phosphate [extraorganism] <-> N-Acetyl-D-glucosamine 1-phosphate [periplasm]

22. N-acetyl-D-mannosamine transport via diffusion (extracellular to periplasm)
   N-Acetyl-D-mannosamine [extraorganism] <-> N-Acetyl-D-mannosamine [periplasm]

23. O-Acetyl-L-serine transport via diffusion (extracellular to periplasm)
   O-Acetyl-L-serine [extraorganism] <-> O-Acetyl-L-serine [periplasm]

24. Acetate transport via diffusion (extracellular to periplasm)
   Acetate [extraorganism] <-> Acetate [periplasm]

25. Adenine transport via diffusion (extracellular to periplasm)
   Adenine [extraorganism] <-> Adenine [periplasm]

26. Agmatine transport via diffusion (extracellular to periplasm)
   Agmatine [extraorganism] <-> Agmatine [periplasm]

27. Alpha-ketoglutarate transport via diffusion (extracellular to periplasm)
   2-Oxoglutarate [extraorganism] <-> 2-Oxoglutarate [periplasm]

28. D-alanyl-D-alanine (DalaDala) transport via diffusion (extracellular to periplasm)
   D-Alanyl-D-alanine [extraorganism] <-> D-Alanyl-D-alanine [periplasm]

29. Allantoin transport via diffusion (extracellular to periplasm)
   Allantoin [extraorganism] <-> Allantoin [periplasm]

30. Allose transport via diffusion (extracellular to periplasm)
   all-D [extraorganism] <-> all-D [periplasm]

31. AMP transport via diffusion (extracellular to periplasm)
   AMP C10H12N5O7P [extraorganism] <-> AMP C10H12N5O7P [periplasm]

32. L-arabinose transport via diffusion (extracellular to periplasm)
   arab-L [extraorganism] <-> arab-L [periplasm]

33. L-arginine transport via diffusion (extracellular to periplasm)
   arg-L [extraorganism] <-> arg-L [periplasm]

34. L-ascorbate transport via diffusion (extracellular to periplasm)
   ascb-L [extraorganism] <-> ascb-L [periplasm]

35. L-asparagine transport via diffusion (extracellular to periplasm)
   asn-L [extraorganism] <-> asn-L [periplasm]

36. Arsenite transport via diffusion (extracellular to periplasm)
   Arsenite [extraorganism] <-> Arsenite [periplasm]

37. L-aspartate transport via diffusion (extracellular to periplasm)
   asp-L [extraorganism] <-> asp-L [periplasm]

38. Butanesulfonate transport via diffusion (extracellular to periplasm)
   Butanesulfonate [extraorganism] <-> Butanesulfonate [periplasm]

39. Calcium (Ca+2) transport via diffusion (extracellular to periplasm), EC 3.6.3.8
   Calcium [extraorganism] <-> Calcium [periplasm]

40. L-Cysteinylglycine transport via diffusion (extracellular to periplasm)
   Cys Gly C5H10N2O3S [extraorganism] <-> Cys Gly C5H10N2O3S [periplasm]

41. Citrate transport via diffusion (extracellular to periplasm)
   Citrate [extraorganism] <-> Citrate [periplasm]

42. Chloride (Cl-1) transport via diffusion (extracellular to periplasm)
   Chloride [extraorganism] <-> Chloride [periplasm]

43. CMP transport via diffusion (extracellular to periplasm)
   CMP C9H12N3O8P [extraorganism] <-> CMP C9H12N3O8P [periplasm]

44. Cobalt (Co+2) transport via diffusion (extracellular to periplasm)
   Co2+ [extraorganism] <-> Co2+ [periplasm]

45. L-carnitine transport via diffusion (extracellular to periplasm)
   L-Carnitine [extraorganism] <-> L-Carnitine [periplasm]

46. Cytosine transport via diffusion (extracellular to periplasm)
   Cytosine [extraorganism] <-> Cytosine [periplasm]

47. Copper (Cu+2) transport via diffusion (extracellular to periplasm)
   Copper [extraorganism] <-> Copper [periplasm]

48. Cyanide transport via diffusion (extracellular to periplasm)
   Hydrogen cyanide [extraorganism] <-> Hydrogen cyanide [periplasm]

49. Cyanate transport via diffusion (extracellular to periplasm)
   Cyanate [extraorganism] <-> Cyanate [periplasm]

50. D-cysteine transport via diffusion (extracellular to periplasm)
   cys-D [extraorganism] <-> cys-D [periplasm]

51. L-cysteine transport via diffusion (extracellular to periplasm)
   cys-L [extraorganism] <-> cys-L [periplasm]

52. Cytidine transport via diffusion (extracellular to periplasm)
   Cytidine [extraorganism] <-> Cytidine [periplasm]

53. D-Alanine transport via diffusion (extracellular to periplasm)
   ala-D [extraorganism] <-> ala-D [periplasm]

54. DAMP transport via diffusion (extracellular to periplasm)
   DAMP C10H12N5O6P [extraorganism] <-> DAMP C10H12N5O6P [periplasm]

55. 1,5-Diaminopentane transport via diffusion (extracellular to periplasm)
   1,5-Diaminopentane [extraorganism] <-> 1,5-Diaminopentane [periplasm]

56. Decanoate transport via diffusion (extracellular to periplasm)
   Decanoate (n-C10:0) [extraorganism] <-> Decanoate (n-C10:0) [periplasm]

57. DCMP transport via diffusion (extracellular to periplasm)
   DCMP C9H12N3O7P [extraorganism] <-> DCMP C9H12N3O7P [periplasm]

58. 2-dehydro-3-deoxy-D-gluconate transport via diffusion (extracellular to periplasm)
   2-Dehydro-3-deoxy-D-gluconate [extraorganism] <-> 2-Dehydro-3-deoxy-D-gluconate [periplasm]

59. Deoxyguanosine transport via diffusion (extracellular to periplasm)
   Deoxyguanosine [extraorganism] <-> Deoxyguanosine [periplasm]

60. DIMP transport via diffusion (extracellular to periplasm)
   DIMP C10H12N4O7P [extraorganism] <-> DIMP C10H12N4O7P [periplasm]

61. Deoxyinosine transport via diffusion (extracellular to periplasm)
   Deoxyinosine [extraorganism] <-> Deoxyinosine [periplasm]

62. Dopamine transport via diffusion (extracellular to periplasm)
   Dopamine [extraorganism] <-> Dopamine [periplasm]

63. D-serine transport via diffusion (extracellular to periplasm)
   ser-D [extraorganism] <-> ser-D [periplasm]

64. DTMP transport via diffusion (extracellular to periplasm)
   DTMP C10H13N2O8P [extraorganism] <-> DTMP C10H13N2O8P [periplasm]

65. DUMP transport via diffusion (extracellular to periplasm)
   DUMP C9H11N2O8P [extraorganism] <-> DUMP C9H11N2O8P [periplasm]

66. D-lactate transport via diffusion (extracellular to periplasm)
   lac-D [extraorganism] <-> lac-D [periplasm]

67. Ethanolamine transport via diffusion (extracellular)
   Ethanolamine [extraorganism] <-> Ethanolamine [periplasm]

68. Ethanesulfonate transport via diffusion (extracellular to periplasm)
   Ethanesulfonate [extraorganism] <-> Ethanesulfonate [periplasm]

69. Ethanol transport via diffusion (extracellular to periplasm)
   Ethanol [extraorganism] <-> Ethanol [periplasm]

70. Fructose 6-phosphate transport via diffusion (extracellular to periplasm)
   D-Fructose 6-phosphate [extraorganism] <-> D-Fructose 6-phosphate [periplasm]

71. Formaldehyde transport via diffusion (extracellular to periplasm)
   Formaldehyde [extraorganism] <-> Formaldehyde [periplasm]

72. Iron (III) transport via diffusion (extracellular to periplasm)
   Iron (Fe3+) [extraorganism] <-> Iron (Fe3+) [periplasm]

73. Formate transport via diffusion (extracellular to periplasm)
   Formate [extraorganism] <-> Formate [periplasm]

74. Fructoselysine transporter via diffusion (extracellular)
   Fructoselysine [extraorganism] <-> Fructoselysine [periplasm]

75. D-fructuronate transport via diffusion (extracellular)
   D-Fructuronate [extraorganism] <-> D-Fructuronate [periplasm]

76. D-fructose transport via diffusion (extracellular to periplasm)
   D-Fructose [extraorganism] <-> D-Fructose [periplasm]

77. L-fucose transport via diffusion (extracellular to periplasm)
   fuc-L [extraorganism] <-> fuc-L [periplasm]

78. Glycero-3-phosphocholine transport via diffusion (extracellular to periplasm)
   Sn-Glycero-3-phosphocholine [extraorganism] <-> Sn-Glycero-3-phosphocholine [periplasm]

79. Glycero-3-phosphoethanolamine transport via diffusion (extracellular to periplasm)
   Sn-Glycero-3-phosphoethanolamine [extraorganism] <-> Sn-Glycero-3-phosphoethanolamine [periplasm]

80. Glycerophoglycerol transport via diffusion (extracellular to periplasm)
   Glycerophosphoglycerol [extraorganism] <-> Glycerophosphoglycerol [periplasm]

81. Glycero-3-phospho-1-inositol transport via diffusion (extracellular to periplasm)
   Sn-Glycero-3-phospho-1-inositol [extraorganism] <-> Sn-Glycero-3-phospho-1-inositol [periplasm]

82. Glycerophosphserine transport via diffusion (extracellular to periplasm)
   Glycerophosphoserine [extraorganism] <-> Glycerophosphoserine [periplasm]

83. Glucose 6-phosphate transport via diffusion (extracellular to periplasm)
   D-Glucose 6-phosphate [extraorganism] <-> D-Glucose 6-phosphate [periplasm]

84. D-galactose 1-phosphate transport via diffusion (extracellular to periplasm)
   Alpha-D-Galactose 1-phosphate [extraorganism] <-> Alpha-D-Galactose 1-phosphate [periplasm]

85. Beta D-galactose transport via diffusion (extracellular to periplasm)
   gal-bD [extraorganism] <-> gal-bD [periplasm]

86. L-galactonate transport via diffusion (extracellular to periplasm)
   galctn-L [extraorganism] <-> galctn-L [periplasm]

87. D-galactonate transport via diffusion (extracellular to periplasm)
   galctn-D [extraorganism] <-> galctn-D [periplasm]

88. D-galactarte transport via diffusion (extracellular to periplasm)
   galct-D [extraorganism] <-> galct-D [periplasm]

89. Galactitol transport via diffusion (extracellular to periplasm)
   Galactitol [extraorganism] <-> Galactitol [periplasm]

90. D-galacturonate transport via diffusion (extracellular to periplasm)
   D-Galacturonate [extraorganism] <-> D-Galacturonate [periplasm]

91. D-glucosamine transport via diffusion (extracellular to periplasm)
   D-Glucosamine [extraorganism] <-> D-Glucosamine [periplasm]

92. Gamma-butyrobetaine transport via diffusion (extracellular to periplasm)
   Gamma-butyrobetaine [extraorganism] <-> Gamma-butyrobetaine [periplasm]

93. GDP transport via diffusion (extracellular to periplasm)
   GDP C10H12N5O11P2 [extraorganism] <-> GDP C10H12N5O11P2 [periplasm]

94. D-gluconate transport via diffusion (extracellular to periplasm)
   D-Gluconate [extraorganism] <-> D-Gluconate [periplasm]

95. D-glucuronate 1-phosphate transport via diffusion (extracellular to periplasm)
   D-Glucuronate 1-phosphate [extraorganism] <-> D-Glucuronate 1-phosphate [periplasm]

96. D-glucuronat transport via diffusion (extracellular to periplasm)
   D-Glucuronate [extraorganism] <-> D-Glucuronate [periplasm]

97. Glucose transport via diffusion (extracellular to periplasm)
   glc-D [extraorganism] <-> glc-D [periplasm]

98. L-glutamine transport via diffusion (extracellular to periplasm)
   gln-L [extraorganism] <-> gln-L [periplasm]

99. Glyceraldehyde transport via diffusion (extracellular to periplasm)
   D-Glyceraldehyde [extraorganism] <-> D-Glyceraldehyde [periplasm]

100. Glycine betaine transport via diffusion (extracellular to periplasm)
   Glycine betaine [extraorganism] <-> Glycine betaine [periplasm]

101. Glycerol-2-phosphate transport via diffusion (extracellular to periplasm)
   Glycerol 2-phosphate [extraorganism] <-> Glycerol 2-phosphate [periplasm]

102. Glycerol-3-phosphate transport via diffusion (extracellular to periplasm)
   Glycerol 3-phosphate [extraorganism] <-> Glycerol 3-phosphate [periplasm]

103. D-glycerate transport via diffusion (extracellular to periplasm)
   (R)-Glycerate [extraorganism] <-> (R)-Glycerate [periplasm]

104. Glycolate transport via diffusion (extracellular to periplasm)
   Glycolate C2H3O3 [extraorganism] <-> Glycolate C2H3O3 [periplasm]

105. Glycerol transport via diffusion (extracellular to periplasm)
   Glycerol [extraorganism] <-> Glycerol [periplasm]

106. Glycine transport via diffusion (extracellular to periplasm)
   Glycine [extraorganism] <-> Glycine [periplasm]

107. GMP transport via diffusion (extracellular to periplasm)
   GMP C10H12N5O8P [extraorganism] <-> GMP C10H12N5O8P [periplasm]

108. Guanosine transport via diffusion (extracellular to periplasm)
   Guanosine [extraorganism] <-> Guanosine [periplasm]

109. Glutathione (ox) transport via diffusion (extracellular to periplasm)
   Oxidized glutathione [extraorganism] <-> Oxidized glutathione [periplasm]

110. Glutathione transport via diffusion (extracellular to periplasm)
   Reduced glutathione [extraorganism] <-> Reduced glutathione [periplasm]

111. GTP transport via diffusion (extracellular to periplasm)
   GTP C10H12N5O14P3 [extraorganism] <-> GTP C10H12N5O14P3 [periplasm]

112. Hydrogen peroxide transport via diffusion (external)
   Hydrogen peroxide [extraorganism] <-> Hydrogen peroxide [periplasm]

113. H2O transport via diffusion (extracellular to periplasm)
   H2O [extraorganism] <-> H2O [periplasm]

114. H2s transport via diffusion (extracellular to periplasm)
   Hydrogen sulfide [extraorganism] <-> Hydrogen sulfide [periplasm]

115. Hydrogen transport via diffusion (extracellular to periplasm)
   Hydrogen [extraorganism] <-> Hydrogen [periplasm]

116. Mercury (Hg+2) transport via diffusion (extracellular to periplasm)
   Mercury charged 2 Hg [extraorganism] <-> Mercury charged 2 Hg [periplasm]

117. L-histidine transport via diffusion (extracellular to periplasm)
   his-L [extraorganism] <-> his-L [periplasm]

118. L-homoserine transport via diffusion (extracellular to periplasm)
   hom-L [extraorganism] <-> hom-L [periplasm]

119. Hexanoate transport via diffusion (extracellular to periplasm)
   Hexanoate (n-C6:0) [extraorganism] <-> Hexanoate (n-C6:0) [periplasm]

120. Hypoxanthine transport via diffusion (extracellular to periplasm)
   Hypoxanthine [extraorganism] <-> Hypoxanthine [periplasm]

121. L-idonate transport via diffusion (extracellular to periplasm)
   idon-L [extraorganism] <-> idon-L [periplasm]

122. L-isoleucine transport via diffusion (extracellular to periplasm)
   ile-L [extraorganism] <-> ile-L [periplasm]

123. Indole transport via diffusion (extracellular to periplasm)
   Indole [extraorganism] <-> Indole [periplasm]

124. Inositol transport via diffusion (extracellular to periplasm)
   Myo-Inositol [extraorganism] <-> Myo-Inositol [periplasm]

125. Isethionate transport via diffusion (extracellular to periplasm)
   Isethionic acid [extraorganism] <-> Isethionic acid [periplasm]

126. Potassium transport via diffusion (extracellular to periplasm)
   Potassium [extraorganism] <-> Potassium [periplasm]

127. Lactose transport via diffusion (extracellular to periplasm)
   Lactose C12H22O11 [extraorganism] <-> Lactose C12H22O11 [periplasm]

128. L-leucine transport via diffusion (extracellular to periplasm)
   leu-L [extraorganism] <-> leu-L [periplasm]

129. L-lysine transport via diffusion (extracellular to periplasm)
   lys-L [extraorganism] <-> lys-L [periplasm]

130. L-Lyxose transport via diffusion (extracellular to periplasm)
   lyx-L [extraorganism] <-> lyx-L [periplasm]

131. L-lactate transport via diffusion (extracellular to periplasm)
   lac-L [extraorganism] <-> lac-L [periplasm]

132. Malate transport via diffusion (extracellular to periplasm)
   mal-L [extraorganism] <-> mal-L [periplasm]

133. Mannose 6-phosphate transport via diffusion (extracellular to periplasm)
   D-Mannose 6-phosphate [extraorganism] <-> D-Mannose 6-phosphate [periplasm]

134. D-mannose transport via diffusion (extracellular to periplasm)
   D-Mannose [extraorganism] <-> D-Mannose [periplasm]

135. Melibiose transport via diffusion (extracellular to periplasm)
   Melibiose C12H22O11 [extraorganism] <-> Melibiose C12H22O11 [periplasm]

136. D-methionine transport via diffusion (extracellular to periplasm)
   met-D [extraorganism] <-> met-D [periplasm]

137. L-methionine S-oxide diffusion (extracellular)
   metsox-S-L [extraorganism] <-> metsox-S-L [periplasm]

138. L-methionine R-oxide diffusion (extracellular)
   metsox-R-L [extraorganism] <-> metsox-R-L [periplasm]

139. L-methionine transport via diffusion (extracellular to periplasm)
   met-L [extraorganism] <-> met-L [periplasm]

140. Magnesium (Mg+2) transport via diffusion (extracellular to periplasm)
   Magnesium [extraorganism] <-> Magnesium [periplasm]

141. S-methyl-L-methionine transport via diffusion (extracellular to periplasm)
   S-Methyl-L-methionine [extraorganism] <-> S-Methyl-L-methionine [periplasm]

142. Mannitol transport via diffusion (extracellular to periplasm)
   D-Mannitol [extraorganism] <-> D-Mannitol [periplasm]

143. Manganese (Mn+2) transport via diffusion (extracellular to periplasm)
   Manganese [extraorganism] <-> Manganese [periplasm]

144. Molybdate transport via diffusion (extracellular to periplasm)
   Molybdate [extraorganism] <-> Molybdate [periplasm]

145. Methanesulfonate transport via diffusion (extracellular to periplasm)
   Methanesulfonate [extraorganism] <-> Methanesulfonate [periplasm]

146. Nitrious oxide transport via diffusion (extracellular to periplasm)
   Nitrous oxide [extraorganism] <-> Nitrous oxide [periplasm]

147. Ammonia transport via diffusion (extracellular to periplasm)
   Ammonium [extraorganism] <-> Ammonium [periplasm]

148. Nickel transport via diffusion (extracellular to periplasm)
   Nickel [extraorganism] <-> Nickel [periplasm]

149. Nitrate transport via diffusion (extracellular to periplasm)
   Nitrate [extraorganism] <-> Nitrate [periplasm]

150. Nitric oxide transport via diffusion (extracellular to periplasm)
   Nitric oxide [extraorganism] <-> Nitric oxide [periplasm]

151. Superoxide anion transport via diffusion (extracellular to periplasm)
   Superoxide anion [extraorganism] <-> Superoxide anion [periplasm]

152. Oxygen transport via diffusion (extracellular to periplasm)
   O2 [extraorganism] <-> O2 [periplasm]

153. Octanoate transport via diffusion (extracellular to periplasm)
   Octanoate (n-C8:0) [extraorganism] <-> Octanoate (n-C8:0) [periplasm]

154. Orotate transport via diffusion (extracellular to periplasm)
   Orotate C5H3N2O4 [extraorganism] <-> Orotate C5H3N2O4 [periplasm]

155. Phenethylacetaldehyde transport via diffusion (extracellular to periplasm)
   Phenylacetaldehyde [extraorganism] <-> Phenylacetaldehyde [periplasm]

156. Phenethylamine transport via diffusion (extracellular to periplasm)
   Phenethylamine [extraorganism] <-> Phenethylamine [periplasm]

157. L-phenylalanine transport via diffusion (extracellular to periplasm)
   phe-L [extraorganism] <-> phe-L [periplasm]

158. Phosphate transport via diffusion (extracellular to periplasm)
   Phosphate [extraorganism] <-> Phosphate [periplasm]

159. Pantothenate transport via diffusion (extracellular to periplasm)
   (R)-Pantothenate [extraorganism] <-> (R)-Pantothenate [periplasm]

160. Propanal transport via diffusion (extracellular to periplasm)
   Propanal [extraorganism] <-> Propanal [periplasm]

161. Propionate transport via diffusion
   Propionate (n-C3:0) [extraorganism] <-> Propionate (n-C3:0) [periplasm]

162. L-Prolinylglycine transport via diffusion (extracellular to periplasm)
   L-Prolinylglycine [extraorganism] <-> L-Prolinylglycine [periplasm]

163. Phospho-L-serine transport via diffusion (extracellular to periplasm)
   pser-L [extraorganism] <-> pser-L [periplasm]

164. Putrescine transport via diffusion (extracellular to periplasm)
   Putrescine [extraorganism] <-> Putrescine [periplasm]

165. Ribose 5-phosphate transport via diffusion (extracellular to periplasm)
   Alpha-D-Ribose 5-phosphate [extraorganism] <-> Alpha-D-Ribose 5-phosphate [periplasm]

166. L-rhamnose transport via diffusion (extracellular to periplasm)
   L-Rhamnose [extraorganism] <-> L-Rhamnose [periplasm]

167. L-serine transport via diffusion (extracellular to periplasm)
   ser-L [extraorganism] <-> ser-L [periplasm]

168. Shikimate transport via diffusion (extracellular to periplasm)
   Shikimate [extraorganism] <-> Shikimate [periplasm]

169. SO2 transport via diffusion (extracellular to periplasm)
   Sulfur dioxide [extraorganism] <-> Sulfur dioxide [periplasm]

170. Sulfite transport via diffusion (extracellular to periplasm)
   Sulfite [extraorganism] <-> Sulfite [periplasm]

171. Sulfate transport via diffusion (extracellular to periplasm)
   Sulfate [extraorganism] <-> Sulfate [periplasm]

172. Spermidine transport via diffusion (extracellular to periplasm)
   Spermidine [extraorganism] <-> Spermidine [periplasm]

173. Sucrose transport transport via diffusion (extracellular to periplasm)
   Sucrose C12H22O11 [extraorganism] <-> Sucrose C12H22O11 [periplasm]

174. Taurine transport via diffusion (extracellular to periplasm)
   Taurine C2H7NO3S [extraorganism] <-> Taurine C2H7NO3S [periplasm]

175. Thiocyanate transport via diffusion (extracellular to periplasm)
   Thiocyanate [extraorganism] <-> Thiocyanate [periplasm]

176. Thymidine transport via diffusion (extracellular to periplasm)
   Thymidine C10H14N2O5 [extraorganism] <-> Thymidine C10H14N2O5 [periplasm]

177. Phospho-L-threonine transport via diffusion (extracellular to periplasm)
   L-Threonine O-3-phosphate [extraorganism] <-> L-Threonine O-3-phosphate [periplasm]

178. Thymine transport via diffusion (extracellular to periplasm)
   Thymine C5H6N2O2 [extraorganism] <-> Thymine C5H6N2O2 [periplasm]

179. Trimethylamine N-oxide transport via diffusion (extracellular to periplasm)
   Trimethylamine N-oxide [extraorganism] <-> Trimethylamine N-oxide [periplasm]

180. Trehalose transport via diffusion (extracellular to periplasm)
   Trehalose [extraorganism] <-> Trehalose [periplasm]

181. L-tryptophan transport via diffusion (extracellular to periplasm)
   trp-L [extraorganism] <-> trp-L [periplasm]

182. Tungstate transport via diffusion (extracellular to periplasm)
   Tungstate [extraorganism] <-> Tungstate [periplasm]

183. Tyramine transport via diffusion (extracellular to periplasm)
   Tyramine [extraorganism] <-> Tyramine [periplasm]

184. Phopho-L-tyrosine transport via diffusion (extracellular to periplasm)
   Phosphotyrosine [extraorganism] <-> Phosphotyrosine [periplasm]

185. UDP-N-acetyl-D-glucosamine transport via diffusion (extracellular to periplasm)
   UDP-N-acetyl-D-glucosamine [extraorganism] <-> UDP-N-acetyl-D-glucosamine [periplasm]

186. UDP-N-acetyl-D-galactosamine transport via diffusion (extracellular to periplasm)
   UDP-N-acetyl-D-galactosamine [extraorganism] <-> UDP-N-acetyl-D-galactosamine [periplasm]

187. UDPgalactose transport via diffusion (extracellular to periplasm)
   UDPgalactose [extraorganism] <-> UDPgalactose [periplasm]

188. UDP-D-glucuronate transport via diffusion (extracellular to periplasm)
   UDP-D-glucuronate [extraorganism] <-> UDP-D-glucuronate [periplasm]

189. UMP transport via diffusion (extracellular to periplasm)
   UMP C9H11N2O9P [extraorganism] <-> UMP C9H11N2O9P [periplasm]

190. Uracil transport via diffusion (extracellular to periplasm)
   Uracil [extraorganism] <-> Uracil [periplasm]

191. Urea transport via diffusion (extracellular to periplasm)
   Urea CH4N2O [extraorganism] <-> Urea CH4N2O [periplasm]

192. L-valine transport via diffusion (extracellular to periplasm)
   val-L [extraorganism] <-> val-L [periplasm]

193. Xanthine transport via diffusion (extracellular to periplasm)
   Xanthine [extraorganism] <-> Xanthine [periplasm]

194. XMP transport via diffusion (extracellular to periplasm)
   Xanthosine 5'-phosphate [extraorganism] <-> Xanthosine 5'-phosphate [periplasm]

195. Xanthosine transport via diffusion (extracellular to periplasm)
   Xanthosine [extraorganism] <-> Xanthosine [periplasm]

196. L-xylulose transport via diffusion (extracellular to periplasm)
   xylu-L [extraorganism] <-> xylu-L [periplasm]

197. Zinc (Zn+2) transport via diffusion (extracellular to periplasm)
   Zinc [extraorganism] <-> Zinc [periplasm]

Subsystem: Transport, Outer Membrane Porin